Geraniol degradation in Escherichia coli DEC4B
Subsystem of AGORA2 Escherichia coli DEC4B, a genome-scale metabolic model of Escherichia coli DEC4B, version 2.01. It holds 4 reactions and 8 genes.

- Geranyl diphosphate + H2O <=> (3R)-Linalool + Diphosphate in the cytosol. geranyl-diphosphate diphosphate-lyase [(3R)-linalool-forming], encoded by BC31_RS21615 or WP_000424181.1.
- H2O + NAD+ + trans-Citral <=> Geranic acid + 2 H+ + NADH in the cytosol. geranial:NAD+ oxidoreductase, encoded by BC31_RS07080 or WP_000799956.1.
- 3-Hydroxy-5-methylhex-4-enoyl-CoA + NAD+ <=> 5-Methyl-3-oxo-4-hexenoyl-CoA + H+ + NADH in the cytosol. 3-hydroxy-5-methylhex-4-enoyl-CoA:NAD+ oxidoreductase, encoded by BC31_RS04260 or BC31_RS12310.
- 3-Hydroxy-3-(4-methylpent-3-en-1-yl)glutaryl-CoA <=> 7-Methyl-3-oxo-6-octenoyl-CoA + Acetate in the cytosol. 3-hydroxy-3-(4-methylpent-3-en-1-yl)glutaryl-CoA acetate-lyase, encoded by BC31_RS07970 or WP_000224714.1.